A KEGG organism pathway
Organism: Chryseobacterium joostei (Prokaryotes > Bacteria > Bacteroidota > Chryseobacterium) (part 1 of 2)
Projected from a reference pathway through KEGG orthologs, so not all of it need apply to this organism.

## Reaction sequence 1
Step 1: Pyruvate <=> (S)-2-Acetolactate. (S)-2-Acetolactate + CO2 <=> 2 Pyruvate (R00226, EC 2.2.1.6). Catalysed by acetolactate synthase I/II/III large subunit: ilvB (EG359_21345); acetolactate synthase I/III small subunit: EG359_21350.
Step 2: (S)-2-Acetolactate <=> 3-Hydroxy-3-methyl-2-oxobutanoic acid (R05071, EC 1.1.1.86). Catalysed by ketol-acid reductoisomerase: ilvC (EG359_21355).
Step 3: 3-Hydroxy-3-methyl-2-oxobutanoic acid <=> (R)-2,3-Dihydroxy-3-methylbutanoate. (R)-2,3-Dihydroxy-3-methylbutanoate + NADP+ <=> 3-Hydroxy-3-methyl-2-oxobutanoic acid + NADPH + H+ (R04440, EC 1.1.1.86). Catalysed by ketol-acid reductoisomerase: ilvC.
* Alternative to steps 2-3: (S)-2-Acetolactate => (R)-2,3-Dihydroxy-3-methylbutanoate. (R)-2,3-Dihydroxy-3-methylbutanoate + NADP+ <=> (S)-2-Acetolactate + NADPH + H+ (R04439, EC 1.1.1.86). Catalysed by ketol-acid reductoisomerase: ilvC.
Step 4: (R)-2,3-Dihydroxy-3-methylbutanoate <=> 3-Methyl-2-oxobutanoic acid. (R)-2,3-Dihydroxy-3-methylbutanoate <=> 3-Methyl-2-oxobutanoic acid + H2O (R04441, EC 4.2.1.9). Catalysed by dihydroxy-acid dehydratase: ilvD (EG359_21340).
Step 5: 3-Methyl-2-oxobutanoic acid <=> L-Valine. L-Valine + 2-Oxoglutarate <=> 3-Methyl-2-oxobutanoic acid + L-Glutamate (R01214, EC 2.6.1.42). Catalysed by branched-chain amino acid aminotransferase: EG359_01305, ilvE (EG359_21335).
Step 6: New starting compound: 2-Oxobutanoate <=> (S)-2-Aceto-2-hydroxybutanoate. Pyruvate + 2-Oxobutanoate <=> (S)-2-Aceto-2-hydroxybutanoate + CO2 (R08648, EC 2.2.1.6). Catalysed by acetolactate synthase I/II/III large subunit: ilvB; acetolactate synthase I/III small subunit: EG359_21350.
Step 7: (S)-2-Aceto-2-hydroxybutanoate <=> (R)-3-Hydroxy-3-methyl-2-oxopentanoate (R05069, EC 1.1.1.86). Catalysed by ketol-acid reductoisomerase: ilvC.
Step 8: (R)-3-Hydroxy-3-methyl-2-oxopentanoate <=> (R)-2,3-Dihydroxy-3-methylpentanoate. (R)-2,3-Dihydroxy-3-methylpentanoate + NADP+ <=> (R)-3-Hydroxy-3-methyl-2-oxopentanoate + NADPH + H+ (R05068, EC 1.1.1.86). Catalysed by ketol-acid reductoisomerase: ilvC.
Step 9: (R)-2,3-Dihydroxy-3-methylpentanoate <=> (S)-3-Methyl-2-oxopentanoic acid. (R)-2,3-Dihydroxy-3-methylpentanoate <=> (S)-3-Methyl-2-oxopentanoic acid + H2O (R05070, EC 4.2.1.9). Catalysed by dihydroxy-acid dehydratase: ilvD.
Step 10: (S)-3-Methyl-2-oxopentanoic acid <=> L-Isoleucine. L-Isoleucine + 2-Oxoglutarate <=> (S)-3-Methyl-2-oxopentanoic acid + L-Glutamate (R02199, EC 2.6.1.42). Catalysed by branched-chain amino acid aminotransferase: EG359_01305, ilvE.

## Reaction sequence 2
Step 1: 5-Phospho-alpha-D-ribose 1-diphosphate <=> 1-(5-Phospho-D-ribosyl)-ATP. 1-(5-Phospho-D-ribosyl)-ATP + Diphosphate <=> ATP + 5-Phospho-alpha-D-ribose 1-diphosphate (R01071, EC 2.4.2.17). Catalysed by ATP phosphoribosyltransferase: EG359_02555.
Step 2: 1-(5-Phospho-D-ribosyl)-ATP <=> Phosphoribosyl-AMP. 1-(5-Phospho-D-ribosyl)-ATP + H2O <=> Phosphoribosyl-AMP + Diphosphate (R04035, EC 3.6.1.31). Catalysed by phosphoribosyl-AMP cyclohydrolase / phosphoribosyl-ATP pyrophosphohydrolase: EG359_02590.
Step 3: Phosphoribosyl-AMP <=> 5-(5-Phospho-D-ribosylaminoformimino)-1-(5-phosphoribosyl)-imidazole-4-carboxamide. Phosphoribosyl-AMP + H2O <=> 5-(5-Phospho-D-ribosylaminoformimino)-1-(5-phosphoribosyl)-imidazole-4-carboxamide (R04037, EC 3.5.4.19). Catalysed by phosphoribosyl-AMP cyclohydrolase / phosphoribosyl-ATP pyrophosphohydrolase: EG359_02590.
Step 4: 5-(5-Phospho-D-ribosylaminoformimino)-1-(5-phosphoribosyl)-imidazole-4-carboxamide <=> N-(5'-Phospho-D-1'-ribulosylformimino)-5-amino-1-(5''-phospho-D-ribosyl)-4-imidazolecarboxamide (R04640, EC 5.3.1.16). Catalysed by phosphoribosylformimino-5-aminoimidazole carboxamide ribotide isomerase: hisA (EG359_02580).
Step 5: N-(5'-Phospho-D-1'-ribulosylformimino)-5-amino-1-(5''-phospho-D-ribosyl)-4-imidazolecarboxamide <=> D-erythro-1-(Imidazol-4-yl)glycerol 3-phosphate. N-(5'-Phospho-D-1'-ribulosylformimino)-5-amino-1-(5''-phospho-D-ribosyl)-4-imidazolecarboxamide + L-Glutamine <=> D-erythro-1-(Imidazol-4-yl)glycerol 3-phosphate + 1-(5'-Phosphoribosyl)-5-amino-4-imidazolecarboxamide + L-Glutamate (R04558, EC 4.3.2.10). Catalysed by imidazole glycerol-phosphate synthase subunit HisF: hisF (EG359_02585); imidazole glycerol-phosphate synthase subunit HisH: hisH (EG359_02575).
Step 6: D-erythro-1-(Imidazol-4-yl)glycerol 3-phosphate <=> 3-(Imidazol-4-yl)-2-oxopropyl phosphate. D-erythro-1-(Imidazol-4-yl)glycerol 3-phosphate <=> 3-(Imidazol-4-yl)-2-oxopropyl phosphate + H2O (R03457, EC 4.2.1.19). Catalysed by imidazoleglycerol-phosphate dehydratase / histidinol-phosphatase: hisB (EG359_02570).
Step 7: 3-(Imidazol-4-yl)-2-oxopropyl phosphate <=> L-Histidinol phosphate. L-Histidinol phosphate + 2-Oxoglutarate <=> 3-(Imidazol-4-yl)-2-oxopropyl phosphate + L-Glutamate (R03243, EC 2.6.1.9). Catalysed by histidinol-phosphate aminotransferase: hisC (EG359_02565).
Step 8: L-Histidinol phosphate <=> L-Histidinol. L-Histidinol phosphate + H2O <=> L-Histidinol + Orthophosphate (R03013, EC 3.1.3.15). Catalysed by imidazoleglycerol-phosphate dehydratase / histidinol-phosphatase: hisB.
Step 9: L-Histidinol <=> L-Histidinal. L-Histidinol + NAD+ <=> L-Histidinal + NADH + H+ (R03012, EC 1.1.1.23). Catalysed by histidinol dehydrogenase: hisD (EG359_02560).
Step 10: L-Histidinal <=> L-Histidine. L-Histidinal + H2O + NAD+ <=> L-Histidine + NADH + H+ (R01163, EC 1.1.1.23). Catalysed by histidinol dehydrogenase: hisD.

## Reaction sequence 3
Step 1: L-Glutamyl-tRNA(Glu) <=> (S)-4-Amino-5-oxopentanoate. L-Glutamyl-tRNA(Glu) + NADPH + H+ <=> (S)-4-Amino-5-oxopentanoate + tRNA(Glu) + NADP+ (R04109, EC 1.2.1.70). Catalysed by glutamyl-tRNA reductase: hemA (EG359_15550).
Step 2: (S)-4-Amino-5-oxopentanoate <=> 5-Aminolevulinate. 5-Aminolevulinate <=> (S)-4-Amino-5-oxopentanoate (R02272, EC 5.4.3.8). Catalysed by glutamate-1-semialdehyde 2,1-aminomutase: hemL (EG359_08610).
Step 3: 5-Aminolevulinate <=> Porphobilinogen. 2 5-Aminolevulinate <=> Porphobilinogen + 2 H2O (R00036, EC 4.2.1.24). Catalysed by porphobilinogen synthase: hemB (EG359_09260).
Step 4: Porphobilinogen <=> Hydroxymethylbilane. 4 Porphobilinogen + H2O <=> Hydroxymethylbilane + 4 Ammonia (R00084, EC 2.5.1.61). Catalysed by hydroxymethylbilane synthase: EG359_15545.
Step 5: Hydroxymethylbilane <=> Uroporphyrinogen III. Hydroxymethylbilane <=> Uroporphyrinogen III + H2O (R03165, EC 4.2.1.75). Catalysed by uroporphyrinogen-III synthase: EG359_15540, EG359_15870.
Step 6: Uroporphyrinogen III <=> Precorrin 2. 2 S-Adenosyl-L-methionine + Uroporphyrinogen III <=> 2 S-Adenosyl-L-homocysteine + Precorrin 2 (R03194, EC 2.1.1.107). Catalysed by uroporphyrin-III C-methyltransferase / precorrin-2 dehydrogenase / sirohydrochlorin ferrochelatase: cobA (EG359_03420).
Step 7: Precorrin 2 <=> Sirohydrochlorin. Precorrin 2 + NAD+ <=> Sirohydrochlorin + NADH + H+ (R03947, EC 1.3.1.76). Catalysed by uroporphyrin-III C-methyltransferase / precorrin-2 dehydrogenase / sirohydrochlorin ferrochelatase: cobA.
Step 8: Sirohydrochlorin <=> Siroheme. Siroheme + 2 H+ <=> Fe2+ + Sirohydrochlorin (R02864, EC 4.99.1.4). Catalysed by uroporphyrin-III C-methyltransferase / precorrin-2 dehydrogenase / sirohydrochlorin ferrochelatase: cobA.

## Reaction sequence 4
Step 1: Chorismate <=> Anthranilate. Chorismate + Ammonia <=> Anthranilate + Pyruvate + H2O (R00985, EC 4.1.3.27). Catalysed by anthranilate synthase component I: EG359_22095; anthranilate synthase component II: EG359_22090. Alternatively: Chorismate + L-Glutamine <=> Anthranilate + Pyruvate + L-Glutamate (R00986, EC 4.1.3.27). Catalysed by anthranilate synthase component I: EG359_22095; anthranilate synthase component II: EG359_22090.
Step 2: Anthranilate <=> N-(5-Phospho-D-ribosyl)anthranilate. N-(5-Phospho-D-ribosyl)anthranilate + Diphosphate <=> Anthranilate + 5-Phospho-alpha-D-ribose 1-diphosphate (R01073, EC 2.4.2.18). Catalysed by anthranilate phosphoribosyltransferase: trpD (EG359_22085).
Step 3: N-(5-Phospho-D-ribosyl)anthranilate <=> 1-(2-Carboxyphenylamino)-1-deoxy-D-ribulose 5-phosphate (R03509, EC 5.3.1.24). Catalysed by phosphoribosylanthranilate isomerase: EG359_22075.
Step 4: 1-(2-Carboxyphenylamino)-1-deoxy-D-ribulose 5-phosphate <=> Indoleglycerol phosphate. 1-(2-Carboxyphenylamino)-1-deoxy-D-ribulose 5-phosphate <=> Indoleglycerol phosphate + CO2 + H2O (R03508, EC 4.1.1.48). Catalysed by indole-3-glycerol phosphate synthase: trpC (EG359_22080).
Step 5: Indoleglycerol phosphate <=> L-Tryptophan. L-Serine + Indoleglycerol phosphate <=> L-Tryptophan + D-Glyceraldehyde 3-phosphate + H2O (R02722, EC 4.2.1.20). Catalysed by tryptophan synthase alpha chain: EG359_22060; tryptophan synthase beta chain: trpB (EG359_22065).

## Reaction sequence 5
Step 1: Acetyl-CoA + Oxaloacetate <=> Citrate. Citrate + CoA <=> Acetyl-CoA + H2O + Oxaloacetate (R00351, EC 2.3.3.1). Catalysed by citrate synthase: EG359_16990.
Step 2: Citrate <=> cis-Aconitate. Citrate <=> cis-Aconitate + H2O (R01325, EC 4.2.1.3). Catalysed by aconitate hydratase: EG359_13345; aconitate hydratase 2 / 2-methylisocitrate dehydratase: EG359_13340.
Step 3: cis-Aconitate <=> Isocitrate. Isocitrate <=> cis-Aconitate + H2O (R01900, EC 4.2.1.3). Catalysed by aconitate hydratase: EG359_13345; aconitate hydratase 2 / 2-methylisocitrate dehydratase: EG359_13340.
Step 4: Isocitrate <=> Glyoxylate. Isocitrate <=> Succinate + Glyoxylate (R00479, EC 4.1.3.1). Catalysed by isocitrate/methylisocitrate lyase: aceA (EG359_10100).
Step 5: Acetyl-CoA + Glyoxylate <=> (S)-Malate. (S)-Malate + CoA <=> Acetyl-CoA + H2O + Glyoxylate (R00472, EC 2.3.3.9). Catalysed by malate synthase: aceB (EG359_10105).
Step 6: (S)-Malate <=> Oxaloacetate. (S)-Malate + NAD+ <=> Oxaloacetate + NADH + H+ (R00342, EC 1.1.1.37). Catalysed by malate dehydrogenase: EG359_08820.

## Reaction sequence 6
Step 1: L-Aspartate <=> 4-Phospho-L-aspartate. ATP + L-Aspartate <=> ADP + 4-Phospho-L-aspartate (R00480, EC 2.7.2.4). Catalysed by aspartate kinase: EG359_08365; bifunctional aspartokinase / homoserine dehydrogenase 1: EG359_10835, EG359_17195.
Step 2: 4-Phospho-L-aspartate <=> L-Aspartate 4-semialdehyde. L-Aspartate 4-semialdehyde + Orthophosphate + NADP+ <=> 4-Phospho-L-aspartate + NADPH + H+ (R02291, EC 1.2.1.11). Catalysed by aspartate-semialdehyde dehydrogenase: EG359_16020.
Step 3: L-Aspartate 4-semialdehyde <=> L-Homoserine. L-Homoserine + NAD+ <=> L-Aspartate 4-semialdehyde + NADH + H+ (R01773, EC 1.1.1.3). Catalysed by bifunctional aspartokinase / homoserine dehydrogenase 1: EG359_10835, EG359_17195. Alternatively: L-Homoserine + NADP+ <=> L-Aspartate 4-semialdehyde + NADPH + H+ (R01775, EC 1.1.1.3). Catalysed by bifunctional aspartokinase / homoserine dehydrogenase 1: EG359_10835, EG359_17195.
Step 4: L-Homoserine <=> O-Phospho-L-homoserine. ATP + L-Homoserine <=> ADP + O-Phospho-L-homoserine (R01771, EC 2.7.1.39). Catalysed by homoserine kinase: EG359_10840.
Step 5: O-Phospho-L-homoserine <=> L-Threonine. O-Phospho-L-homoserine + H2O <=> L-Threonine + Orthophosphate (R01466, EC 4.2.3.1). Catalysed by threonine synthase: EG359_10845.

## Reaction sequence 7 (genes listed for only part of it)
Step 1: Geranylgeranyl diphosphate <=> Prephytoene diphosphate. 2 Geranylgeranyl diphosphate <=> Diphosphate + Prephytoene diphosphate (R02065, EC 2.5.1.32). Catalysed by 15-cis-phytoene synthase: EG359_04960.
Step 2: Prephytoene diphosphate <=> 15-cis-Phytoene. Prephytoene diphosphate <=> Diphosphate + 15-cis-Phytoene (R04218, EC 2.5.1.32). Catalysed by 15-cis-phytoene synthase: EG359_04960.
Step 3: 15-cis-Phytoene <=> 15,9'-dicis-Phytofluene. Reaction R09653. No gene is listed for this step.
Step 4: 15,9'-dicis-Phytofluene <=> 9,15,9'-tricis-zeta-Carotene. Reaction R09654. No gene is listed for this step.
Step 5: 9,15,9'-tricis-zeta-Carotene <=> 9,9'-dicis-zeta-Carotene. Reaction R09655. No gene is listed for this step.
Step 6: 9,9'-dicis-zeta-Carotene <=> 7,9,9'-tricis-Neurosporene. Reaction R09656. No gene is listed for this step.
Step 7: 7,9,9'-tricis-Neurosporene <=> 7,9,7',9'-tetracis-Lycopene. Reaction R09658. No gene is listed for this step.
Step 8: 7,9,7',9'-tetracis-Lycopene <=> Lycopene. Reaction R07512. No gene is listed for this step.
Step 9: From the product of step 2: 15-cis-Phytoene <=> all-trans-Phytofluene. 15-cis-Phytoene + Acceptor <=> all-trans-Phytofluene + Reduced acceptor (R09692, EC 1.3.99.28, 1.3.99.29, 1.3.99.31). Catalysed by phytoene desaturase: crtI (EG359_04965).
Step 10: all-trans-Phytofluene <=> all-trans-zeta-Carotene. all-trans-Phytofluene + Acceptor <=> all-trans-zeta-Carotene + Reduced acceptor (R04787, EC 1.3.99.28, 1.3.99.29, 1.3.99.31). Catalysed by phytoene desaturase: crtI.
Step 11: all-trans-zeta-Carotene <=> all-trans-Neurosporene. all-trans-zeta-Carotene + Reduced acceptor + Oxygen <=> all-trans-Neurosporene + 2 H2O + Acceptor (R04798, EC 1.3.99.26, 1.3.99.28, 1.3.99.31). Catalysed by phytoene desaturase: crtI.
Step 12: all-trans-Neurosporene <=> Lycopene. all-trans-Neurosporene + Reduced acceptor + Oxygen <=> Lycopene + Acceptor + 2 H2O (R04800, EC 1.3.99.26, 1.3.99.31). Catalysed by phytoene desaturase: crtI.

## Reaction sequence 8
Step 1: L-Valine <=> 3-Methyl-2-oxobutanoic acid. Reaction R01214 (EG359_01305, ilvE), as in step 5 of reaction sequence 1.
Step 2: 3-Methyl-2-oxobutanoic acid <=> 2-Dehydropantoate. 5,10-Methylenetetrahydrofolate + 3-Methyl-2-oxobutanoic acid + H2O <=> Tetrahydrofolate + 2-Dehydropantoate (R01226, EC 2.1.2.11). Catalysed by 3-methyl-2-oxobutanoate hydroxymethyltransferase: panB (EG359_13420).
Step 3: 2-Dehydropantoate <=> (R)-Pantoate. (R)-Pantoate + NADP+ <=> 2-Dehydropantoate + NADPH + H+ (R02472, EC 1.1.1.169). Catalysed by 2-dehydropantoate 2-reductase: EG359_00785.
Step 4: New starting compound: L-Aspartate <=> beta-Alanine. L-Aspartate <=> beta-Alanine + CO2 (R00489, EC 4.1.1.11). Catalysed by aspartate 1-decarboxylase: EG359_09880.
Step 5: (R)-Pantoate + beta-Alanine <=> Pantothenate. ATP + (R)-Pantoate + beta-Alanine <=> AMP + Diphosphate + Pantothenate (R02473, EC 6.3.2.1). Catalysed by pantoate--beta-alanine ligase: EG359_19120.

## Reaction sequence 9
Step 1: 3-Methyl-2-oxobutanoic acid + Acetyl-CoA <=> alpha-Isopropylmalate. alpha-Isopropylmalate + CoA <=> Acetyl-CoA + 3-Methyl-2-oxobutanoic acid + H2O (R01213, EC 2.3.3.13). Catalysed by 2-isopropylmalate synthase: EG359_02780.
Step 2: alpha-Isopropylmalate <=> (2R,3S)-3-Isopropylmalate. alpha-Isopropylmalate <=> 2-Isopropylmaleate + H2O (R03968, EC 4.2.1.33). Catalysed by 3-isopropylmalate/(R)-2-methylmalate dehydratase large subunit: leuC (EG359_02785); 3-isopropylmalate/(R)-2-methylmalate dehydratase small subunit: leuD (EG359_02790). Then: (2R,3S)-3-Isopropylmalate <=> 2-Isopropylmaleate + H2O (R04001, EC 4.2.1.33). Catalysed by 3-isopropylmalate/(R)-2-methylmalate dehydratase large subunit: leuC; 3-isopropylmalate/(R)-2-methylmalate dehydratase small subunit: leuD.
Step 3: (2R,3S)-3-Isopropylmalate => 4-Methyl-2-oxopentanoate. (2R,3S)-3-Isopropylmalate + NAD+ <=> (2S)-2-Isopropyl-3-oxosuccinate + NADH + H+ (R04426, EC 1.1.1.85). Catalysed by 3-isopropylmalate dehydrogenase: leuB (EG359_02795). Then: 4-Methyl-2-oxopentanoate + CO2 <=> (2S)-2-Isopropyl-3-oxosuccinate (R01652). Non-enzymatic.

## Reaction sequence 10
Step 1: D-Glucose 1-phosphate <=> dTDP-glucose. dTTP + D-Glucose 1-phosphate <=> Diphosphate + dTDP-glucose (R02328, EC 2.7.7.24). Catalysed by glucose-1-phosphate thymidylyltransferase: rfbA (EG359_16355), EG359_17685.
Step 2: dTDP-glucose <=> dTDP-4-oxo-6-deoxy-D-glucose. dTDP-glucose <=> dTDP-4-oxo-6-deoxy-D-glucose + H2O (R06513, EC 4.2.1.46). Catalysed by dTDP-glucose 4,6-dehydratase: rfbB (EG359_16365).
Step 3: dTDP-4-oxo-6-deoxy-D-glucose <=> dTDP-4-dehydro-beta-L-rhamnose (R06514, EC 5.1.3.13). Catalysed by dTDP-4-dehydrorhamnose 3,5-epimerase: rfbC (EG359_09370).
Step 4: dTDP-4-dehydro-beta-L-rhamnose <=> dTDP-L-rhamnose. dTDP-L-rhamnose + NADP+ <=> dTDP-4-dehydro-beta-L-rhamnose + NADPH + H+ (R02777, EC 1.1.1.133). Catalysed by dTDP-4-dehydrorhamnose reductase: rfbD (EG359_12900).

## Reaction sequence 11
Step 1: Dimethylallyl diphosphate + Isopentenyl diphosphate <=> Geranyl diphosphate. Dimethylallyl diphosphate + Isopentenyl diphosphate <=> Diphosphate + Geranyl diphosphate (R01658, EC 2.5.1.1). Catalysed by geranylgeranyl diphosphate synthase, type II: EG359_20270.
Step 2: Geranyl diphosphate + Isopentenyl diphosphate <=> trans,trans-Farnesyl diphosphate. Geranyl diphosphate + Isopentenyl diphosphate <=> Diphosphate + trans,trans-Farnesyl diphosphate (R02003, EC 2.5.1.10). Catalysed by geranylgeranyl diphosphate synthase, type II: EG359_20270.
Step 3: trans,trans-Farnesyl diphosphate + Isopentenyl diphosphate <=> Geranylgeranyl diphosphate. trans,trans-Farnesyl diphosphate + Isopentenyl diphosphate <=> Diphosphate + Geranylgeranyl diphosphate (R02061, EC 2.5.1.29). Catalysed by geranylgeranyl diphosphate synthase, type II: EG359_20270.

## Reaction sequence 12
Step 1: L-Serine <=> O-Acetyl-L-serine. L-Serine + Acetyl-CoA <=> O-Acetyl-L-serine + CoA (R00586, EC 2.3.1.30). Catalysed by serine O-acetyltransferase: EG359_03410, EG359_16175.
Step 2: O-Acetyl-L-serine + Hydrogen sulfide <=> L-Cysteine. O-Acetyl-L-serine + Hydrogen sulfide <=> L-Cysteine + Acetate (R00897, EC 2.5.1.47). Catalysed by cysteine synthase: cysK (EG359_03415).

## Reaction sequence 13 (genes listed for only part of it)
Step 1: GTP <=> 2,5-Diamino-6-(5-phospho-D-ribosylamino)pyrimidin-4(3H)-one. GTP + 4 H2O <=> Formate + 2,5-Diamino-6-(5-phospho-D-ribosylamino)pyrimidin-4(3H)-one + 2 Orthophosphate (R00425, EC 3.5.4.25). Catalysed by GTP cyclohydrolase II: ribA (EG359_04935), ribA (EG359_17655); 3,4-dihydroxy 2-butanone 4-phosphate synthase / GTP cyclohydrolase II: ribB (EG359_10680).
Step 2: 2,5-Diamino-6-(5-phospho-D-ribosylamino)pyrimidin-4(3H)-one <=> 5-Amino-6-(5'-phosphoribosylamino)uracil. 2,5-Diamino-6-(5-phospho-D-ribosylamino)pyrimidin-4(3H)-one + H2O <=> 5-Amino-6-(5'-phosphoribosylamino)uracil + Ammonia (R03459, EC 3.5.4.26). Catalysed by diaminohydroxyphosphoribosylaminopyrimidine deaminase / 5-amino-6-(5-phosphoribosylamino)uracil reductase: ribD (EG359_18570).
Step 3: 5-Amino-6-(5'-phosphoribosylamino)uracil <=> 5-Amino-6-(5'-phospho-D-ribitylamino)uracil. 5-Amino-6-(5'-phospho-D-ribitylamino)uracil + NADP+ <=> 5-Amino-6-(5'-phosphoribosylamino)uracil + NADPH + H+ (R03458, EC 1.1.1.193). Catalysed by diaminohydroxyphosphoribosylaminopyrimidine deaminase / 5-amino-6-(5-phosphoribosylamino)uracil reductase: ribD.
Step 4: 5-Amino-6-(5'-phospho-D-ribitylamino)uracil <=> 5-Amino-6-(1-D-ribitylamino)uracil. Reaction R07280. No gene is listed for this step.
Step 5: New starting compound: D-Ribulose 5-phosphate <=> L-3,4-Dihydroxybutan-2-one 4-phosphate. D-Ribulose 5-phosphate <=> L-3,4-Dihydroxybutan-2-one 4-phosphate + Formate (R07281, EC 4.1.99.12). Catalysed by 3,4-dihydroxy 2-butanone 4-phosphate synthase: ribB (EG359_11715); 3,4-dihydroxy 2-butanone 4-phosphate synthase / GTP cyclohydrolase II: ribB.
Step 6: 5-Amino-6-(1-D-ribitylamino)uracil + L-3,4-Dihydroxybutan-2-one 4-phosphate <=> 6,7-Dimethyl-8-(D-ribityl)lumazine. 5-Amino-6-(1-D-ribitylamino)uracil + L-3,4-Dihydroxybutan-2-one 4-phosphate <=> 6,7-Dimethyl-8-(D-ribityl)lumazine + 2 H2O + Orthophosphate (R04457, EC 2.5.1.78). Catalysed by 6,7-dimethyl-8-ribityllumazine synthase: EG359_15425.
Step 7: 6,7-Dimethyl-8-(D-ribityl)lumazine <=> Riboflavin. 2 6,7-Dimethyl-8-(D-ribityl)lumazine <=> Riboflavin + 5-Amino-6-(1-D-ribitylamino)uracil (R00066, EC 2.5.1.9). Catalysed by riboflavin synthase: EG359_12485.
Step 8: Riboflavin <=> FMN. ATP + Riboflavin <=> ADP + FMN (R00549, EC 2.7.1.26). Catalysed by riboflavin kinase / FMN adenylyltransferase: EG359_03740.
Step 9: FMN <=> FAD. ATP + FMN <=> Diphosphate + FAD (R00161, EC 2.7.7.2). Catalysed by riboflavin kinase / FMN adenylyltransferase: EG359_03740.

## Reaction sequence 14 (genes listed for only part of it)
Step 1: Chorismate <=> Isochorismate (R01717, EC 5.4.4.2). Catalysed by isochorismate synthase: EG359_08225.
Step 2: Isochorismate <=> 2-Succinyl-5-enolpyruvyl-6-hydroxy-3-cyclohexene-1-carboxylate. Isochorismate + 2-Oxoglutarate <=> 2-Succinyl-5-enolpyruvyl-6-hydroxy-3-cyclohexene-1-carboxylate + CO2 (R08165, EC 2.2.1.9). Catalysed by 2-succinyl-5-enolpyruvyl-6-hydroxy-3-cyclohexene-1-carboxylate synthase: menD (EG359_14010).
Step 3: 2-Succinyl-5-enolpyruvyl-6-hydroxy-3-cyclohexene-1-carboxylate <=> (1R,6R)-6-Hydroxy-2-succinylcyclohexa-2,4-diene-1-carboxylate. Reaction R08166. No gene is listed for this step.
Step 4: (1R,6R)-6-Hydroxy-2-succinylcyclohexa-2,4-diene-1-carboxylate <=> 2-Succinylbenzoate. 2-Succinylbenzoate + H2O <=> (1R,6R)-6-Hydroxy-2-succinylcyclohexa-2,4-diene-1-carboxylate (R04031, EC 4.2.1.113). Catalysed by o-succinylbenzoate synthase: EG359_08355.
Step 5: 2-Succinylbenzoate <=> 2-Succinylbenzoyl-CoA. ATP + 2-Succinylbenzoate + CoA <=> AMP + Diphosphate + 2-Succinylbenzoyl-CoA (R04030, EC 6.2.1.26). Catalysed by o-succinylbenzoate---CoA ligase: EG359_11160.
Step 6: 2-Succinylbenzoyl-CoA <=> 1,4-Dihydroxy-2-naphthoyl-CoA. 2-Succinylbenzoyl-CoA <=> 1,4-Dihydroxy-2-naphthoyl-CoA + H2O (R07263, EC 4.1.3.36). Catalysed by naphthoate synthase: EG359_03840.
Step 7: 1,4-Dihydroxy-2-naphthoyl-CoA <=> 1,4-Dihydroxy-2-naphthoate. 1,4-Dihydroxy-2-naphthoyl-CoA + H2O <=> 1,4-Dihydroxy-2-naphthoate + CoA (R07262, EC 3.1.2.28). Catalysed by 1,4-dihydroxy-2-naphthoyl-CoA hydrolase: EG359_08220.
Step 8: 1,4-Dihydroxy-2-naphthoate + all-trans-Polyprenyl diphosphate <=> Demethylmenaquinol. all-trans-Polyprenyl diphosphate + 1,4-Dihydroxy-2-naphthoate <=> Demethylmenaquinol + Diphosphate + CO2 (R10757, EC 2.5.1.74). Catalysed by 1,4-dihydroxy-2-naphthoate polyprenyltransferase: menA (EG359_03835).
Step 9: Demethylmenaquinol <=> Menaquinol. Demethylmenaquinol + S-Adenosyl-L-methionine <=> Menaquinol + S-Adenosyl-L-homocysteine (R09736, EC 2.1.1.163). Catalysed by demethylmenaquinone methyltransferase / 2-methoxy-6-polyprenyl-1,4-benzoquinol methylase: ubiE (EG359_22220).

## Reaction sequence 15 (genes listed for only part of it)
Step 1: L-Glutamate <=> L-Glutamyl-tRNA(Glu). Reaction R05578. No gene is listed for this step.
Step 2: L-Glutamyl-tRNA(Glu) <=> (S)-4-Amino-5-oxopentanoate. Reaction R04109 (hemA), as in step 1 of reaction sequence 3.
Step 3: (S)-4-Amino-5-oxopentanoate <=> 5-Aminolevulinate. Reaction R02272 (hemL), as in step 2 of reaction sequence 3.
Step 4: 5-Aminolevulinate <=> Porphobilinogen. Reaction R00036 (hemB), as in step 3 of reaction sequence 3.
Step 5: Porphobilinogen <=> Hydroxymethylbilane. Reaction R00084 (EG359_15545), as in step 4 of reaction sequence 3.
Step 6: Hydroxymethylbilane <=> Uroporphyrinogen III. Reaction R03165 (EG359_15540, EG359_15870), as in step 5 of reaction sequence 3.
Step 7: Uroporphyrinogen III <=> Coproporphyrinogen III. Uroporphyrinogen III <=> Coproporphyrinogen III + 4 CO2 (R03197, EC 4.1.1.37). Catalysed by uroporphyrinogen decarboxylase: hemE (EG359_15535).
Step 8: Coproporphyrinogen III <=> Protoporphyrinogen IX. Coproporphyrinogen III + 2 S-Adenosyl-L-methionine <=> Protoporphyrinogen IX + 2 CO2 + 2 L-Methionine + 2 5'-Deoxyadenosine (R06895, EC 1.3.98.3). Catalysed by oxygen-independent coproporphyrinogen III oxidase: hemN (EG359_00295).
Step 9: Protoporphyrinogen IX => Protoporphyrin. Protoporphyrinogen IX + 3 Acceptor <=> Protoporphyrin + 3 Reduced acceptor (R12605, EC 1.3.99.-). Catalysed by protoporphyrinogen IX oxidase: EG359_21925.
Step 10: Protoporphyrin <=> Heme. Protoporphyrin + Fe2+ <=> Heme + 2 H+ (R00310, EC 4.98.1.1). Catalysed by protoporphyrin/coproporphyrin ferrochelatase: EG359_04920, EG359_10730.

## Reaction sequence 16 (genes listed for only part of it)
Step 1: L-Aspartate <=> 4-Phospho-L-aspartate. Reaction R00480 (EG359_08365, EG359_10835, EG359_17195), as in step 1 of reaction sequence 6.
Step 2: 4-Phospho-L-aspartate <=> L-Aspartate 4-semialdehyde. Reaction R02291 (EG359_16020), as in step 2 of reaction sequence 6.
Step 3: L-Aspartate 4-semialdehyde <=> (2S,4S)-4-Hydroxy-2,3,4,5-tetrahydrodipicolinate. L-Aspartate 4-semialdehyde + Pyruvate <=> (2S,4S)-4-Hydroxy-2,3,4,5-tetrahydrodipicolinate + H2O (R10147, EC 4.3.3.7). Catalysed by 4-hydroxy-tetrahydrodipicolinate synthase: EG359_02980, EG359_18990.
Step 4: (2S,4S)-4-Hydroxy-2,3,4,5-tetrahydrodipicolinate <=> 2,3,4,5-Tetrahydrodipicolinate. 2,3,4,5-Tetrahydrodipicolinate + NAD+ + H2O <=> (2S,4S)-4-Hydroxy-2,3,4,5-tetrahydrodipicolinate + NADH + H+ (R04198, EC 1.17.1.8). Catalysed by 4-hydroxy-tetrahydrodipicolinate reductase: dapB (EG359_20375). Alternatively: 2,3,4,5-Tetrahydrodipicolinate + NADP+ + H2O <=> (2S,4S)-4-Hydroxy-2,3,4,5-tetrahydrodipicolinate + NADPH + H+ (R04199, EC 1.17.1.8). Catalysed by 4-hydroxy-tetrahydrodipicolinate reductase: dapB.
Step 5: 2,3,4,5-Tetrahydrodipicolinate <=> LL-2,6-Diaminoheptanedioate. Reaction R07613. No gene is listed for this step.
Step 6: LL-2,6-Diaminoheptanedioate <=> meso-2,6-Diaminoheptanedioate (R02735, EC 5.1.1.7). Catalysed by diaminopimelate epimerase: EG359_00270.
Step 7: meso-2,6-Diaminoheptanedioate <=> L-Lysine. meso-2,6-Diaminoheptanedioate <=> L-Lysine + CO2 (R00451, EC 4.1.1.20). Catalysed by diaminopimelate decarboxylase: lysA (EG359_13830).

## Reaction sequence 17 (genes listed for only part of it)
Step 1: Phosphoenolpyruvate + D-Erythrose 4-phosphate <=> 2-Dehydro-3-deoxy-D-arabino-heptonate 7-phosphate. Reaction R01826. No gene is listed for this step.
Step 2: 2-Dehydro-3-deoxy-D-arabino-heptonate 7-phosphate <=> 3-Dehydroquinate. 2-Dehydro-3-deoxy-D-arabino-heptonate 7-phosphate <=> 3-Dehydroquinate + Orthophosphate (R03083, EC 4.2.3.4). Catalysed by 3-dehydroquinate synthase: aroB (EG359_02905).
Step 3: 3-Dehydroquinate <=> 3-Dehydroshikimate. 3-Dehydroquinate <=> 3-Dehydroshikimate + H2O (R03084, EC 4.2.1.10). Catalysed by 3-dehydroquinate dehydratase II: EG359_16435.
Step 4: 3-Dehydroshikimate <=> Shikimate. Reaction R02413. No gene is listed for this step.
Step 5: Shikimate <=> Shikimate 3-phosphate. ATP + Shikimate <=> ADP + Shikimate 3-phosphate (R02412, EC 2.7.1.71). Catalysed by shikimate kinase: EG359_19095.
Step 6: Shikimate 3-phosphate <=> 5-O-(1-Carboxyvinyl)-3-phosphoshikimate. Phosphoenolpyruvate + Shikimate 3-phosphate <=> Orthophosphate + 5-O-(1-Carboxyvinyl)-3-phosphoshikimate (R03460, EC 2.5.1.19). Catalysed by 3-phosphoshikimate 1-carboxyvinyltransferase: EG359_12770.
Step 7: 5-O-(1-Carboxyvinyl)-3-phosphoshikimate <=> Chorismate. 5-O-(1-Carboxyvinyl)-3-phosphoshikimate <=> Chorismate + Orthophosphate (R01714, EC 4.2.3.5). Catalysed by chorismate synthase: EG359_10880.

## Reaction sequence 18 (genes listed for only part of it)
Step 1: Acetyl-CoA <=> Acetoacetyl-CoA. 2 Acetyl-CoA <=> CoA + Acetoacetyl-CoA (R00238, EC 2.3.1.16, 2.3.1.9). Catalysed by acetyl-CoA C-acetyltransferase: EG359_01760, EG359_03955, EG359_15735; acetyl-CoA acyltransferase: EG359_02035.
Step 2: Acetoacetyl-CoA + Acetyl-CoA <=> (S)-3-Hydroxy-3-methylglutaryl-CoA. (S)-3-Hydroxy-3-methylglutaryl-CoA + CoA <=> Acetyl-CoA + H2O + Acetoacetyl-CoA (R01978, EC 2.3.3.10). Catalysed by hydroxymethylglutaryl-CoA synthase: EG359_08525.
Step 3: (S)-3-Hydroxy-3-methylglutaryl-CoA <=> (R)-Mevalonate. Reaction R02082. No gene is listed for this step.
Step 4: (R)-Mevalonate <=> (R)-5-Phosphomevalonate. ATP + (R)-Mevalonate <=> ADP + (R)-5-Phosphomevalonate (R02245, EC 2.7.1.36). Catalysed by mevalonate kinase: EG359_03945.
Step 5: (R)-5-Phosphomevalonate <=> (R)-5-Diphosphomevalonate. Reaction R03245. No gene is listed for this step.
Step 6: (R)-5-Diphosphomevalonate <=> Isopentenyl diphosphate. ATP + (R)-5-Diphosphomevalonate <=> ADP + Orthophosphate + Isopentenyl diphosphate + CO2 (R01121, EC 4.1.1.33). Catalysed by diphosphomevalonate decarboxylase: EG359_08100.
Step 7: Isopentenyl diphosphate <=> Dimethylallyl diphosphate (R01123, EC 5.3.3.2). Catalysed by isopentenyl-diphosphate Delta-isomerase: EG359_22295.

## Reaction sequence 19 (genes listed for only part of it)
Step 1: Ammonia <=> L-Glutamine. ATP + L-Glutamate + Ammonia <=> ADP + Orthophosphate + L-Glutamine (R00253, EC 6.3.1.2). Catalysed by glutamine synthetase: EG359_15590.
Step 2: L-Glutamine <=> Carbamoyl phosphate. 2 ATP + L-Glutamine + HCO3- + H2O <=> 2 ADP + Orthophosphate + L-Glutamate + Carbamoyl phosphate (R00575, EC 6.3.5.5). Catalysed by carbamoyl-phosphate synthase large subunit: EG359_00470; carbamoyl-phosphate synthase small subunit: EG359_00460.
Step 3: Carbamoyl phosphate <=> L-Citrulline. Reaction R01398. No gene is listed for this step.
Step 4: L-Citrulline <=> N-(L-Arginino)succinate. ATP + L-Citrulline + L-Aspartate <=> AMP + Diphosphate + N-(L-Arginino)succinate (R01954, EC 6.3.4.5). Catalysed by argininosuccinate synthase: EG359_00415.
Step 5: N-(L-Arginino)succinate <=> L-Arginine. N-(L-Arginino)succinate <=> Fumarate + L-Arginine (R01086, EC 4.3.2.1). Catalysed by argininosuccinate lyase: argH (EG359_00445).
Step 6: L-Arginine <=> CO2 + Ammonia. Reaction R13308. No gene is listed for this step.

## Reaction sequence 20
Step 1: Chorismate <=> Prephenate (R01715, EC 5.4.99.5). Catalysed by chorismate mutase: EG359_01250.
Step 2: Prephenate <=> Phenylpyruvate. Prephenate <=> Phenylpyruvate + H2O + CO2 (R01373, EC 4.2.1.51). Catalysed by prephenate dehydratase: pheA (EG359_22350).
Step 3: Phenylpyruvate <=> L-Phenylalanine. L-Phenylalanine + 2-Oxoglutarate <=> Phenylpyruvate + L-Glutamate (R00694, EC 2.6.1.1, 2.6.1.9). Catalysed by aspartate aminotransferase: EG359_01410, EG359_03790, EG359_10555; histidinol-phosphate aminotransferase: hisC.

## Reaction sequence 21 (genes listed for only part of it)
Step 1: D-Glucose 1-phosphate <=> ADP-glucose. ATP + D-Glucose 1-phosphate <=> Diphosphate + ADP-glucose (R00948, EC 2.7.7.27). Catalysed by glucose-1-phosphate adenylyltransferase: EG359_04225.
Step 2: ADP-glucose <=> Amylose. ADP-glucose + Amylose <=> ADP + Amylose (R02421, EC 2.4.1.21). Catalysed by starch synthase: EG359_04235, EG359_19125.
Step 3: Amylose <=> Starch (R02110, EC 2.4.1.18). Catalysed by 1,4-alpha-glucan branching enzyme: glgB (EG359_04240).
Step 4: Starch <=> Maltodextrin. Reaction R11261. No gene is listed for this step.
Step 5: Maltodextrin <=> 1-alpha-D-[(1->4)-alpha-D-Glucosyl](n-1)-alpha-D-glucopyranoside. Reaction R01824. No gene is listed for this step.
Step 6: 1-alpha-D-[(1->4)-alpha-D-Glucosyl](n-1)-alpha-D-glucopyranoside <=> alpha,alpha-Trehalose. Reaction R11256. No gene is listed for this step.

## Reaction sequence 22 (genes listed for only part of it)
Step 1: Lycopene <=> gamma-Carotene. Reaction R05341. No gene is listed for this step.
Step 2: gamma-Carotene <=> beta-Carotene. Reaction R03824. No gene is listed for this step.
Step 3: beta-Carotene <=> beta-Cryptoxanthin. beta-Carotene + 2 Reduced ferredoxin + H+ + Oxygen <=> beta-Cryptoxanthin + 2 Oxidized ferredoxin + H2O (R07558, EC 1.14.15.24). Catalysed by beta-carotene 3-hydroxylase: EG359_04950.
Step 4: beta-Cryptoxanthin <=> Zeaxanthin. beta-Cryptoxanthin + 2 Reduced ferredoxin + H+ + Oxygen <=> Zeaxanthin + 2 Oxidized ferredoxin + H2O (R07559, EC 1.14.15.24). Catalysed by beta-carotene 3-hydroxylase: EG359_04950.

## Further reactions
* 3-Oxo-OPC8-CoA <=> OPC6-CoA. OPC6-CoA + Acetyl-CoA <=> CoA + 3-Oxo-OPC8-CoA (R07891, EC 2.3.1.16). Catalysed by acetyl-CoA acyltransferase: EG359_02035.
* 3-Oxo-OPC6-CoA <=> OPC4-CoA. OPC4-CoA + Acetyl-CoA <=> CoA + 3-Oxo-OPC6-CoA (R07895, EC 2.3.1.16). Catalysed by acetyl-CoA acyltransferase: EG359_02035.
* 3-Oxo-OPC4-CoA <=> (+)-7-Isojasmonic acid CoA. (+)-7-Isojasmonic acid CoA + Acetyl-CoA <=> CoA + 3-Oxo-OPC4-CoA (R07899, EC 2.3.1.16). Catalysed by acetyl-CoA acyltransferase: EG359_02035.
* (S)-3-Hydroxy-3-methylglutaryl-CoA <=> (R)-Mevalonate. (R)-Mevalonate + CoA + 2 NAD+ <=> (S)-3-Hydroxy-3-methylglutaryl-CoA + 2 NADH + 2 H+ (R02081, EC 1.1.1.88). Catalysed by hydroxymethylglutaryl-CoA reductase: EG359_11040.
* 2-Phosphoglycolate <=> Glycolate. 2-Phosphoglycolate + H2O <=> Glycolate + Orthophosphate (R01334, EC 3.1.3.18). Catalysed by phosphoglycolate phosphatase: EG359_04820.
* Hydrogen peroxide <=> Oxygen. 2 Hydrogen peroxide <=> Oxygen + 2 H2O (R00009, EC 1.11.1.6). Catalysed by catalase: EG359_13275.
* Glycine <=> L-Serine. 5,10-Methylenetetrahydrofolate + Glycine + H2O <=> Tetrahydrofolate + L-Serine (R00945, EC 2.1.2.1). Catalysed by glycine hydroxymethyltransferase: EG359_09515.
* Hydroxypyruvate <=> D-Glycerate. D-Glycerate + NAD+ <=> Hydroxypyruvate + NADH + H+ (R01388, EC 1.1.1.26). Catalysed by glyoxylate reductase: EG359_05390.
* Glycine <=> Ammonia. Glycine + Tetrahydrofolate + NAD+ <=> 5,10-Methylenetetrahydrofolate + Ammonia + CO2 + NADH + H+ (R01221, EC 1.4.1.27). Catalysed by glycine cleavage system P protein (glycine dehydrogenase): gcvP (EG359_05170); dihydrolipoyl dehydrogenase: lpdA (EG359_00200), lpdA (EG359_04475), lpdA (EG359_07225); glycine cleavage system T protein (aminomethyltransferase): gcvT (EG359_22285); glycine cleavage system H protein: gcvH (EG359_18115).
* 2-Methoxy-6-all-trans-polyprenyl-1,4-benzoquinol <=> 5-Methoxy-2-methyl-3-(all-trans-polyprenyl)benzene-1,4-diol. S-Adenosyl-L-methionine + 2-Methoxy-6-all-trans-polyprenyl-1,4-benzoquinol <=> S-Adenosyl-L-homocysteine + 5-Methoxy-2-methyl-3-(all-trans-polyprenyl)benzene-1,4-diol (R09737, EC 2.1.1.201). Catalysed by demethylmenaquinone methyltransferase / 2-methoxy-6-polyprenyl-1,4-benzoquinol methylase: ubiE.
* D-Fructose 6-phosphate <=> D-Mannose 6-phosphate. D-Mannose 6-phosphate <=> D-Fructose 6-phosphate (R00772, EC 5.3.1.8). Catalysed by mannose-6-phosphate isomerase: EG359_15810.

This pathway is Biosynthesis of secondary metabolites - Chryseobacterium joostei.
KEGG pathway cjt01110
Class: Pathway map
